A KEGG organism pathway
Organism: Pseudoxanthomonas suwonensis J1 (Prokaryotes > Bacteria > other Gammaproteobacteria > Pseudoxanthomonas)
Derived from the reference map by orthology, which does not show that the pathway is active here.

[Reaction sequence 1]
1. D-Glucose 1-phosphate => dTDP-glucose. dTTP + D-Glucose 1-phosphate <=> Diphosphate + dTDP-glucose (R02328, EC 2.7.7.24). Catalysed by glucose-1-phosphate thymidylyltransferase: WQ53_12460.
2. dTDP-glucose => dTDP-4-oxo-6-deoxy-D-glucose. dTDP-glucose <=> dTDP-4-oxo-6-deoxy-D-glucose + H2O (R06513, EC 4.2.1.46). Catalysed by dTDP-glucose 4,6-dehydratase: WQ53_12455.
3. dTDP-4-oxo-6-deoxy-D-glucose <=> dTDP-4-dehydro-beta-L-rhamnose (R06514, EC 5.1.3.13). Catalysed by dTDP-4-dehydrorhamnose 3,5-epimerase: WQ53_12465.
4. dTDP-4-dehydro-beta-L-rhamnose => dTDP-L-rhamnose. dTDP-L-rhamnose + NADP+ <=> dTDP-4-dehydro-beta-L-rhamnose + NADPH + H+ (R02777, EC 1.1.1.133). Catalysed by dTDP-4-dehydrorhamnose reductase: WQ53_12470.

[Further reactions]
* D-Glucose 1-phosphate <=> D-Glucose 6-phosphate (R08639, EC 5.4.2.2). Catalysed by phosphomannomutase / phosphoglucomutase: WQ53_07065, WQ53_11225.
* 1D-myo-Inositol 3-phosphate => myo-Inositol. 1D-myo-Inositol 3-phosphate + H2O <=> myo-Inositol + Orthophosphate (R01187, EC 3.1.3.25). Catalysed by myo-inositol-1(or 4)-monophosphatase: WQ53_13975.
* D-Glucose => D-Glucose 6-phosphate. ATP + D-Glucose <=> ADP + D-Glucose 6-phosphate (R00299, EC 2.7.1.2). Catalysed by glucokinase: WQ53_06800, WQ53_00880.

[Compounds on the reference map, across all species]
D-Glucose; D-Glucose 6-phosphate; D-Glucose 1-phosphate; myo-Inositol; Streptomycin; dTDP-4-dehydro-beta-L-rhamnose; 2,4,6/3,5-Pentahydroxycyclohexanone; dTDP-glucose; Streptidine 6-phosphate; Streptomycin 6-phosphate; 1-Amino-1-deoxy-scyllo-inositol; Dihydrostreptomycin 6-phosphate; 1-Amino-1-deoxy-scyllo-inositol 4-phosphate; 1-Guanidino-1-deoxy-scyllo-inositol 4-phosphate; 1D-1-Guanidino-3-amino-1,3-dideoxy-scyllo-inositol; dTDP-L-rhamnose; dTDP-L-dihydrostreptose; 1D-myo-Inositol 3-phosphate; 1-Guanidino-1-deoxy-scyllo-inositol; 1D-1-Guanidino-1-deoxy-3-dehydro-scyllo-inositol; O-(1->4)-alpha-L-Dihydrostreptosyl-streptidine 6-phosphate; NDP-N-methyl-L-glucosamine; N1-Amidinostreptamine 6-phosphate; dTDP-4-oxo-6-deoxy-D-glucose

Name of this pathway: Streptomycin biosynthesis - Pseudoxanthomonas suwonensis J1
KEGG pathway psuw00521
Class: Metabolism > Biosynthesis of other secondary metabolites

Streptomycin is an aminocyclitol-aminoglycoside antibiotic produced by Streptomyces griseus. Streptomycin consists of aminocyclitol (streptidine), 6-deoxyhexose (streptose), and N-methyl-L-glucosamine moieties, which are formed by independent biosynthetic pathways. All of the moieties are derived from D-glucose. The streptidine moiety is synthesized via myo-inositol, which is then oxidized at C-1 and transaminated to give scyllo-inosamine. After phosphorylation, the compound is transamidinated by arginine. The same procedure is repeated at the C-3 position. The streptose moiety is made from D-glucose via a dTDP-glucose pathway. The exact biosynthetic route for the N-methyl-L-glucosamine moiety is unknown, though the biosynthetic gene cluster have been proposed.

[Modules complete in this genome]
* dTDP-L-Rha biosynthesis, Glc-1P => dTDP-L-Rha (M00793)

[Related pathways]
* Polyketide sugar unit biosynthesis
